Pathway: Bacterial chemotaxis - Achromobacter sp. JD417
KEGG pathway achj02030
Organism: Achromobacter sp. JD417 (Prokaryotes > Bacteria > Betaproteobacteria > Achromobacter)
The steps and any description are KEGG's general ones. This genome's genes are matched to them by orthology.
Only part of this genome's gene assignments is listed here.
Class: Cellular Processes > Cell motility

## Interactions and regulation (reference wiring, genes placed by orthology)
- Key: -> activation, -| inhibition, => induced expression, =| repressed expression, --- binding, -+- dissociation, ..> indirect effect, -/- lost interaction, ... state change.
- cheA -> LN047_11110 [cheB] (phosphorylation)
- LN047_11110 [cheB] -> LN047_01625 [mcp]/LN047_16845 [mcp]/LN047_25035 [mcp]; LN047_11235 [aer] (demethylation, inhibition)
- LN047_11235 [aer] -> cheA
- LN047_01625 [mcp]/LN047_16845 [mcp]/LN047_25035 [mcp] -> cheA
- cheD -> LN047_01625 [mcp]/LN047_16845 [mcp]/LN047_25035 [mcp]; LN047_11235 [aer]

## Genes
- fliG (LN047_11295): flagellar motor switch protein FliG [K02410]
- fliM (LN047_11265): flagellar motor switch protein FliM [K02416]
- fliN (LN047_11260): flagellar motor switch protein FliN [K02417]
- LN047_01625: methyl-accepting chemotaxis protein [K03406]
- LN047_16845: methyl-accepting chemotaxis protein [K03406]
- LN047_25035: methyl-accepting chemotaxis protein [K03406]
- cheA (LN047_11090): two-component system, chemotaxis family, sensor kinase CheA [K03407; EC 2.7.13.3]
- cheD (LN047_26085): chemotaxis protein CheD [K03411; EC 3.5.1.44]
- LN047_11110: chemotaxis response regulator protein-glutamate methylesterase [K03412; EC 3.1.1.61, 3.5.1.44]
- cheZ (LN047_11120): chemotaxis protein CheZ [K03414]
- LN047_11235: methyl-accepting chemotaxis protein [K03776]
